E_rectale_ATCC33656 (cumbof/muODE): lactose degradation III
Organism: an organism or community that the file does not name
6 reactions and 6 genes.

reaction | equation | compartment | EC | gene rule | PMID
Lactose galactohydrolase | H2O + LACT => D-Glucose + Galactose | cytosol | 3.2.1.108 | NC_012781_1_1141 or NC_012781_1_1202 or NC_012781_1_1796 or NC_012781_1_1797 or NC_012781_1_2170 or NC_012781_1_3252 | -
Lactose galactohydrolase | H2O + beta-Lactose => beta-D-Glucose + beta D-Galactose | cytosol | 3.2.1.108 | NC_012781_1_1141 or NC_012781_1_1202 or NC_012781_1_1796 or NC_012781_1_1797 or NC_012781_1_2170 | -
Lactose galactohydrolase | H2O + LACT => Galactose + ALPHA-D-GLUCOSE | cytosol | 3.2.1.108 | NC_012781_1_1141 or NC_012781_1_1202 or NC_012781_1_1796 or NC_012781_1_1797 or NC_012781_1_2170 or NC_012781_1_3252 | -
Lactose galactohydrolase | H2O + LACT => beta D-Galactose + ALPHA-D-GLUCOSE | cytosol | 3.2.1.108 | NC_012781_1_1141 or NC_012781_1_1202 or NC_012781_1_1796 or NC_012781_1_1797 or NC_012781_1_2170 | -
Lactase | H2O + LACT => beta-D-Glucose + beta D-Galactose | cytosol | 3.2.1.108 | NC_012781_1_1141 or NC_012781_1_1202 or NC_012781_1_1796 or NC_012781_1_1797 or NC_012781_1_2170 | -
Lactose galactohydrolase | H2O + beta-Lactose => D-Glucose + Galactose | cytosol | 3.2.1.108 | NC_012781_1_1141 or NC_012781_1_1202 or NC_012781_1_1796 or NC_012781_1_1797 or NC_012781_1_2170 | -

Genes: NC_012781_1_1141, NC_012781_1_1202, NC_012781_1_1796, NC_012781_1_1797, NC_012781_1_2170, NC_012781_1_3252